One subsystem of BC07LN_41 (blhansen/GEM_method_review), a genome-scale metabolic model of an organism or community that the file does not name: 34 reactions and 2 genes.
The model file names no subsystems; reactions are grouped by the subsystem or pathway that their identifiers have in BiGG, VMH, KEGG or MetaCyc, so a group may be only a fragment of its pathway.

reaction | equation | compartment | EC | gene rule | PMID
acetoacetate intracellular transport unknown mechanism | acetoacetate [cytoplasm] <=> acetoacetate [peroxisome] | several | - | - | -
fatty acid intracellular transport | (7Z,10Z,13Z,16Z)-docosatetraenoyl-CoA(4-) [cytoplasm] <=> (7Z,10Z,13Z,16Z)-docosatetraenoyl-CoA(4-) [peroxisome] | several | - | - | -
fatty acid intracellular transport | docosahexaenoyl-CoA(4-) [cytoplasm] <=> docosahexaenoyl-CoA(4-) [peroxisome] | several | - | - | -
fatty acid intracellular transport | (7Z,10Z,13Z,16Z,19Z)-docosapentaenoyl-CoA(4-) [cytoplasm] <=> (7Z,10Z,13Z,16Z,19Z)-docosapentaenoyl-CoA(4-) [peroxisome] | several | - | - | -
CO2 peroxisomal transport | carbon dioxide [cytoplasm] <=> carbon dioxide [peroxisome] | several | - | - | -
coenzyme A transport, peroxisomal | coenzyme A(4-) [cytoplasm] <=> coenzyme A(4-) [peroxisome] | several | - | - | -
fatty acid intracellular transport | docosa-4,7,10,13,16-pentaenoyl coenzyme A [cytoplasm] <=> docosa-4,7,10,13,16-pentaenoyl coenzyme A [peroxisome] | several | - | - | -
lipid, flip-flop intracellular transport | 2-trans,6-trans-farnesyl diphosphate(3-) [peroxisome] <=> 2-trans,6-trans-farnesyl diphosphate(3-) [endoplasmic reticulum] | several | - | - | -
glyoxylate transport, peroxisomal | glyoxylate [cytoplasm] <=> glyoxylate [peroxisome] | several | - | - | -
glycolate transport into peroxisome | glycolate [cytoplasm] => glycolate [peroxisome] | several | - | - | -
glycine passive transport to peroxisome | glycine [cytoplasm] <=> glycine [peroxisome] | several | - | - | -
hydrogen peroxide peroxisomal transport via diffusion | hydrogen peroxide [cytoplasm] <=> hydrogen peroxide [peroxisome] | several | - | - | -
H2O transport, peroxisomal | water [cytoplasm] <=> water [peroxisome] | several | - | - | -
Hydroxymethylglutaryl-CoA reversible peroxisomal transport | (3S)-3-hydroxy-3-methylglutaryl-CoA [cytoplasm] <=> (3S)-3-hydroxy-3-methylglutaryl-CoA [peroxisome] | several | - | - | -
hydroxypyruate transport, peroxisomal | 3-hydroxypyruvate [cytoplasm] <=> 3-hydroxypyruvate [peroxisome] | several | - | - | -
H transporter, peroxisome | proton [cytoplasm] <=> proton [peroxisome] | several | - | - | -
Isopentenyl diphosphate transport (peroxisome) | isopentenyl diphosphate(3-) [peroxisome] <=> isopentenyl diphosphate(3-) [cytoplasm] | several | - | - | -
NADH transporter, peroxisome | NADH(2-) [cytoplasm] => NADH(2-) [peroxisome] | several | - | - | -
ammonia peroxisomal transport | ammonium [cytoplasm] <=> ammonium [peroxisome] | several | - | - | -
superoxide anion transport via diffusion (peroxisome) | superoxide [cytoplasm] <=> superoxide [peroxisome] | several | - | - | -
O2  transport, peroxisomal | dioxygen [cytoplasm] <=> dioxygen [peroxisome] | several | - | - | -
Diphosphate transporter, peroxisome | diphosphate(3-) [cytoplasm] <=> diphosphate(3-) [peroxisome] | several | - | - | -
Sterol carrier protein 2 | phytanoyl-CoA(4-) [cytoplasm] <=> phytanoyl-CoA(4-) [peroxisome] | several | - | HGNC:10606 | -
Sterol carrier protein 2 | 4,8 dimethylnonanoyl-CoA [cytoplasm] <=> 4,8 dimethylnonanoyl-CoA [peroxisome] | several | - | HGNC:10606 | -
L-serine transport, peroxisomal | L-serine [cytoplasm] <=> L-serine [peroxisome] | several | - | - | -
urate export from peroxisome | 7,9-dihydro-1H-purine-2,6,8(3H)-trione [peroxisome] => 7,9-dihydro-1H-purine-2,6,8(3H)-trione [cytoplasm] | several | - | - | -
xanthine diffusion in peroxisome | 9H-xanthine [cytoplasm] => 9H-xanthine [peroxisome] | several | - | - | -
MCT 1 Transport reaction | (R)-mevalonate [cytoplasm] <=> (R)-mevalonate [peroxisome] | several | - | HGNC:10922 | -
Postulated transport reaction | choloyl-CoA(4-) [peroxisome] <=> choloyl-CoA(4-) [cytoplasm] | several | - | - | -
Postulated transport reaction | ATP(4-) [endoplasmic reticulum] + (25R)-3alpha,7alpha,12alpha-trihydroxy-5beta-cholestan-26-oyl-CoA(4-) [endoplasmic reticulum] + water [endoplasmic reticulum] => ADP(3-) [endoplasmic reticulum] + (25R)-3alpha,7alpha,12alpha-trihydroxy-5beta-cholestan-26-oyl-CoA(4-) [peroxisome] + proton [endoplasmic reticulum] + hydrogenphosphate [endoplasmic reticulum] | several | - | - | -
Active transport | 2-oxoglutarate(2-) [cytoplasm] + isocitrate(3-) [peroxisome] <=> 2-oxoglutarate(2-) [peroxisome] + isocitrate(3-) [cytoplasm] | several | - | - | -
Postulated transport reaction | propionyl-CoA(4-) [cytoplasm] <=> propionyl-CoA(4-) [peroxisome] | several | - | - | -
Major Facilitator(MFS) TCDB:2.A.1.13.1 | proton [peroxisome] + (S)-lactate [peroxisome] <=> proton [cytoplasm] + (S)-lactate [cytoplasm] | several | - | HGNC:10922 | -
transport of NAD into peroxisome | NAD(1-) [cytoplasm] <=> NAD(1-) [peroxisome] | several | - | - | -

Genes: HGNC:10606, HGNC:10922

Subsystem: Transport, Peroxisomal